Folate Metabolism in Achromobacter xylosoxidans
Subsystem of Achromobacter xylosoxidans GCA_022488515.1 (cristalzucsd/Achromobacter_xylosoxidans), a genome-scale metabolic model of Achromobacter xylosoxidans. It holds 8 reactions and 18 genes.
The model file names no subsystems; reactions are grouped by the subsystem or pathway that their identifiers have in BiGG, VMH, KEGG or MetaCyc, so a group may be only a fragment of its pathway.

reaction | equation | compartment | EC | gene rule | PMID
GCALDD: Glycolaldehyde dehydrogenase | NAD+ + H2O + Glycolaldehyde -> 2 H+ + Glycolate + NADH | cytoplasm | 1.2.1.21 | G_MCH4573938__46__1 [MCH4573938.1] or G_MCH4577356__46__1 [MCH4577356.1] or G_MCH4577356__46__1 [MCH4577356.1] or G_MCH4577356__46__1 [MCH4577356.1] or G_MCH4574164__46__1 [MCH4574164.1] or G_MCH4575183__46__1 [MCH4575183.1] or G_MCH4576989__46__1 [MCH4576989.1] or G_MCH4575224__46__1 [MCH4575224.1] | -
FTHFD: Formyltetrahydrofolate deformylase | 10-Formyltetrahydrofolate + H2O -> H+ + 5,6,7,8-Tetrahydrofolate + Formate | cytoplasm | 3.5.1.10 | G_MCH4575395__46__1 [MCH4575395.1] | -
GLYCL: Glycine Cleavage System | NAD+ + 5,6,7,8-Tetrahydrofolate + Glycine -> Ammonium + 5,10-Methylenetetrahydrofolate + NADH + CO2 | cytoplasm | 1.4.4.2, 1.8.1.4, 2.1.2.10 | (G_MCH4576169__46__1 [MCH4576169.1] and G_MCH4577232__46__1 [MCH4577232.1] and G_MCH4573499__46__1 [MCH4573499.1] and G_MCH4577348__46__1 [MCH4577348.1] and G_MCH4576112__46__1 [MCH4576112.1]) or (G_MCH4572008__46__1 [MCH4572008.1] and G_MCH4572006__46__1 [MCH4572006.1] and G_MCH4572007__46__1 [MCH4572007.1]) | -
MTHFD: Methylenetetrahydrofolate dehydrogenase (NADP) | NADP+ + 5,10-Methylenetetrahydrofolate <-> 5,10-Methenyltetrahydrofolate + NADPH | cytoplasm | 1.5.1.5 | G_MCH4573494__46__1 [MCH4573494.1] | -
MTHFC: Methenyltetrahydrofolate cyclohydrolase | H2O + 5,10-Methenyltetrahydrofolate <-> 10-Formyltetrahydrofolate + H+ | cytoplasm | 3.5.4.9, 1.5.1.15 | G_MCH4573494__46__1 [MCH4573494.1] | -
THFAT: Tetrahydrofolate aminomethyltransferase | H2O + 5,10-Methenyltetrahydrofolate -> H+ + 5-Formyltetrahydrofolate | cytoplasm | 2.1.2.10 | G_MCH4572008__46__1 [MCH4572008.1] | -
FOMETRi: Aminomethyltransferase | H+ + 5-Formyltetrahydrofolate -> H2O + 5,10-Methenyltetrahydrofolate | cytoplasm | 2.1.2.10 | G_MCH4572008__46__1 [MCH4572008.1] or G_MCH4573780__46__1 [MCH4573780.1] | -
MTHFR2: 5,10-methylenetetrahydrofolate reductase (NADH) | 2 H+ + 5,10-Methylenetetrahydrofolate + NADH -> 5-Methyltetrahydrofolate + NAD+ | cytoplasm | 1.5.1.20 | G_MCH4573787__46__1 [MCH4573787.1] | -